pyruvate fermentation to isobutanol (engineered) in an organism or community that the file does not name
Subsystem of BPE_RA9 (Devlin-Moyer/macaw), a genome-scale metabolic model of an organism or community that the file does not name. It holds 3 reactions and 12 genes.

1. 2,3-dihydroxy-isovalerate dehydratase;(R)-2,3-dihydroxy-3-methylbutanoate dehydratase, EC 4.2.1.9
   (2R)-2,3-dihydroxy-3-methylbutanoate => 3-methyl-2-oxobutanoate + H2O  (system)
   Genes: BP0289 or BP3043

2. alpha-acetolactate synthase;(S)-2-acetolactate synthase;pyruvate:pyruvate acetaldehydetransferase (decarboxylating), EC 2.2.1.6
   H+ + 2 pyruvate => (S)-2-acetolactate + CO2  (system)
   Genes: BP0467 or BP0773 or BP0784 or BP0789 or BP0790 or BP0860 or BP1538 or BP1860 or BP3453

3. 2,3-dihydroxy-isovalerate:NADP+ oxidoreductase (isomerizing);(R)-2,3-dihydroxy-3-methylbutanoate isomeroreductase, EC 1.1.1.86
   (2R)-2,3-dihydroxy-3-methylbutanoate + NADP+ <=> (S)-2-acetolactate + NADPH + H+  (system)
   Genes: BP0791